Glycerophospholipid metabolism in an organism or community that the file does not name
Subsystem of SRR9220221.asm1 (Gibbons-Lab/2021_microbiome_course_data), a genome-scale metabolic model of an organism or community that the file does not name. It holds 161 reactions and 29 genes.
The model file names no subsystems; reactions are grouped by the subsystem or pathway that their identifiers have in BiGG, VMH, KEGG or MetaCyc, so a group may be only a fragment of its pathway.

- 2-Acyl-sn-glycero-3-phosphoglycerol (n-C16:1) + Cis-hexadec-9-enoyl-[acyl-carrier protein] (n-C16:1) => Acyl carrier protein + Phosphatidylglycerol (dihexadec-9-enoyl, n-C16:1) in the cytosol. 2 acyl acyl carrier protein glycerophospho glycerol acyltransferase  n C160, encoded by k141_231_38.
- 2-Acyl-sn-glycero-3-phosphoethanolamine (n-C16:1) + Cis-hexadec-9-enoyl-[acyl-carrier protein] (n-C16:1) => Acyl carrier protein + Phosphatidylethanolamine (dihexadec-9enoyl, n-C16:1) in the cytosol. 2 acyl acyl carrier protein glycerophospho glycerol acyltransferase  n C160, encoded by k141_231_38.
- 2-Acyl-sn-glycero-3-phosphoethanolamine (n-C14:0) + ATP + Tetradecanoate (n-C14:0) => AMP + Phosphatidylethanolamine (ditetradecanoyl, n-C14:0) + Diphosphate in the cytosol. 2-acyl-glycerophospho-ethanolamine acyltransferase (n-C14:0), encoded by k141_231_37.
- 2-Acyl-sn-glycero-3-phosphoethanolamine (n-C16:0) + ATP + Hexadecanoate (n-C16:0) => AMP + Phosphatidylethanolamine (dihexadecanoyl, n-C16:0) + Diphosphate in the cytosol. 2-acyl-glycerophospho-ethanolamine acyltransferase (n-C16:0) (EC 2.3.1.40), encoded by k141_231_37.
- 2-Acyl-sn-glycero-3-phosphoethanolamine (n-C18:0) + ATP + Octadecanoate (n-C18:0) => AMP + Phosphatidylethanolamine (dioctadecanoyl, n-C18:0) + Diphosphate in the cytosol. 2-acyl-glycerophospho-ethanolamine acyltransferase (n-C18:0) (EC 2.3.1.40), encoded by k141_231_37.
- 2-Acyl-sn-glycero-3-phosphoethanolamine (n-C18:1) + ATP + Octadecenoate (n-C18:1) => AMP + Phosphatidylethanolamine (dioctadec-11-enoyl, n-C18:1) + Diphosphate in the cytosol. 2-acyl-glycerophospho-ethanolamine acyltransferase (n-C18:1), encoded by k141_231_37.
- 2-Acyl-sn-glycero-3-phosphoglycerol (n-C14:0) + ATP + Tetradecanoate (n-C14:0) => AMP + Phosphatidylglycerol (ditetradecanoyl, n-C14:0) + Diphosphate in the cytosol. 2-acyl-glycerophospho-glycerol acyltransferase (n-C14:0), encoded by k141_231_37.
- 2-Acyl-sn-glycero-3-phosphoglycerol (n-C16:0) + ATP + Hexadecanoate (n-C16:0) => AMP + Phosphatidylglycerol (dihexadecanoyl, n-C16:0) + Diphosphate in the cytosol. 2-acyl-glycerophospho-glycerol acyltransferase (n-C16:0), encoded by k141_231_37.
- 2-Acyl-sn-glycero-3-phosphoglycerol (n-C18:0) + ATP + Octadecanoate (n-C18:0) => AMP + Phosphatidylglycerol (dioctadecanoyl, n-C18:0) + Diphosphate in the cytosol. 2-acyl-glycerophospho-glycerol acyltransferase (n-C18:0), encoded by k141_231_37.
- 2-Acyl-sn-glycero-3-phosphoglycerol (n-C18:1) + ATP + Octadecenoate (n-C18:1) => AMP + Phosphatidylglycerol (dioctadec-11-enoyl, n-C18:1) + Diphosphate in the cytosol. 2-acyl-glycerophospho-glycerol acyltransferase (n-C18:1), encoded by k141_231_37.
- Dodecanoyl-ACP (n-C12:0ACP) + H+ + Phosphate => Acyl carrier protein + Dodecanoly-phosphate (n-C12:0) in the cytosol. Acyl-(acyl carrier protein):phosphate acyltransferase (C12:0), encoded by k141_208_55 or (k141_208_51 and k141_208_55).
- Dodecanoly-phosphate (n-C12:0) + Glycerol 3-phosphate => 1-dodecanoyl-sn-glycerol 3-phosphate + H+ + Phosphate in the cytosol. Acyl-phosphate:glycerol-3-phosphate acyltransferase (C12:0), encoded by k141_156_20.
- 1-dodecanoyl-sn-glycerol 3-phosphate + Dodecanoyl-ACP (n-C12:0ACP) => Acyl carrier protein + 1,2-didodecanoyl-sn-glycerol 3-phosphate in the cytosol. 1-tetradecanoyl-sn-glycerol 3-phosphate O-acyltransferase (n-C12:0) (EC 2.3.1.51), encoded by k141_218_2.
- CTP + H+ + 1,2-didodecanoyl-sn-glycerol 3-phosphate => CDP-1,2-didodecanoylglycerol + Diphosphate in the cytosol. CDP-diacylglycerol synthetase (n-C12:0) (EC 2.7.7.41), encoded by k141_1_3 or k141_21_41.
- CDP-1,2-didodecanoylglycerol + H2O => CMP + 2 H+ + 1,2-didodecanoyl-sn-glycerol 3-phosphate in the cytosol. CDP-Diacylglycerol pyrophostatase (n-C12:0) (EC 3.6.1.26), encoded by k141_6_20.
- H2O + 1,2-didodecanoyl-sn-glycerol 3-phosphate => 1,2-Diacyl-sn-glycerol (didodecanoyl, n-C12:0) + Phosphate in the cytosol. Phosphatidate phosphatase (n-C12:0), encoded by k141_234_24.
- 1,2-Diacyl-sn-glycerol (didodecanoyl, n-C12:0) + ATP => ADP + H+ + 1,2-didodecanoyl-sn-glycerol 3-phosphate in the cytosol. Diacylglycerol kinase (n-C12:0), encoded by k141_222_18.
- CDP-1,2-didodecanoylglycerol + Glycerol 3-phosphate => CMP + H+ + Phosphatidylglycerophosphate (didodecanoyl, n-C12:0) in the cytosol. Phosphatidylglycerol synthase (n-C12:0) (EC 2.7.8.5), encoded by k141_237_92.
- H2O + Phosphatidylglycerophosphate (didodecanoyl, n-C12:0) => Phosphatidylglycerol (didodecanoyl, n-C12:0) + Phosphate in the cytosol. Phosphatidylglycerol phosphate phosphatase (n-C14:0) (EC 3.1.3.27), encoded by k141_100_29 or k141_234_24.
- CDP-1,2-didodecanoylglycerol + L-Serine => CMP + H+ + Phosphatidylserine (didodecanoyl, n-C12:0) in the cytosol. Phosphatidylserine syntase (n-C12:0) (EC 2.7.8.8), encoded by k141_240_66.
- H+ + Phosphatidylserine (didodecanoyl, n-C12:0) => CO2 + Phosphatidylethanolamine (didodecanoyl, n-C12:0) in the cytosol. Phosphatidylserine decarboxylase (n-C12:0) (EC 4.1.1.65), encoded by k141_81_98.
- Dodecanoly-phosphate (n-C12:0) + H2O => Dodecanoate (n-C12:0) + 2 H+ + Phosphate in the cytosol. Acylphosphatase (C12:0), encoded by k141_208_158.
- 2-Acyl-sn-glycero-3-phosphoethanolamine (n-C12:0) + ATP + Dodecanoate (n-C12:0) => AMP + Phosphatidylethanolamine (didodecanoyl, n-C12:0) + Diphosphate in the cytosol. 2-acyl-glycerophospho-ethanolamine acyltransferase (n-C12:0), encoded by k141_231_37.
- 2-Acyl-sn-glycero-3-phosphoglycerol (n-C12:0) + ATP + Dodecanoate (n-C12:0) => AMP + Phosphatidylglycerol (didodecanoyl, n-C12:0) + Diphosphate in the cytosol. 2-acyl-glycerophospho-glycerol acyltransferase (n-C12:0), encoded by k141_231_37.
- H+ + Phosphate + Cis-tetradec-7-enoyl-[acyl-carrier protein] (n-C14:1) => Acyl carrier protein + Tetradecanoyl-phosphate (n-C14:1) in the cytosol. Acyl-(acyl carrier protein):phosphate acyltransferase (C14:1), encoded by k141_208_55 or (k141_208_51 and k141_208_55).
- Glycerol 3-phosphate + Tetradecanoyl-phosphate (n-C14:1) => 1-tetradec-7-enoyl-sn-glycerol 3-phosphate + H+ + Phosphate in the cytosol. Acyl-phosphate:glycerol-3-phosphate acyltransferase (C14:1), encoded by k141_156_20.
- 1-tetradec-7-enoyl-sn-glycerol 3-phosphate + Cis-tetradec-7-enoyl-[acyl-carrier protein] (n-C14:1) => Acyl carrier protein + 1,2-ditetradec-7-enoyl-sn-glycerol 3-phosphate in the cytosol. 1-tetradec-7-enoyl-sn-glycerol 3-phosphate O-acyltransferase (n-C14:1) (EC 2.3.1.51), encoded by k141_218_2.
- CTP + H+ + 1,2-ditetradec-7-enoyl-sn-glycerol 3-phosphate => CDP-1,2-ditetradec-7-enoylglycerol + Diphosphate in the cytosol. CDP-diacylglycerol synthetase (n-C14:1) (EC 2.7.7.41), encoded by k141_1_3 or k141_21_41.
- CDP-1,2-ditetradec-7-enoylglycerol + H2O => CMP + 2 H+ + 1,2-ditetradec-7-enoyl-sn-glycerol 3-phosphate in the cytosol. CDP-Diacylglycerol pyrophostatase (n-C14:1) (EC 3.6.1.26), encoded by k141_6_20.
- H2O + 1,2-ditetradec-7-enoyl-sn-glycerol 3-phosphate => 1,2-Diacyl-sn-glycerol (ditetradec-7-enoyl, n-C14:1) + Phosphate in the cytosol. Phosphatidate phosphatase (n-C14:1), encoded by k141_234_24.
- 1,2-Diacyl-sn-glycerol (ditetradec-7-enoyl, n-C14:1) + ATP => ADP + H+ + 1,2-ditetradec-7-enoyl-sn-glycerol 3-phosphate in the cytosol. Diacylglycerol kinase (n-C14:1), encoded by k141_222_18.
- CDP-1,2-ditetradec-7-enoylglycerol + Glycerol 3-phosphate => CMP + H+ + Phosphatidylglycerophosphate (ditetradec-7-enoyl, n-C14:1) in the cytosol. Phosphatidylglycerol synthase (n-C14:1), encoded by k141_237_92.
- H2O + Phosphatidylglycerophosphate (ditetradec-7-enoyl, n-C14:1) => Phosphatidylglycerol (ditetradec-7-enoyl, n-C14:1) + Phosphate in the cytosol. Phosphatidylglycerol phosphate phosphatase (n-C14:1), encoded by k141_100_29 or k141_234_24.
- CDP-1,2-ditetradec-7-enoylglycerol + L-Serine => CMP + H+ + Phosphatidylserine (ditetradec-7-enoyl, n-C14:1) in the cytosol. Phosphatidylserine syntase (n-C14:1), encoded by k141_240_66.
- H+ + Phosphatidylserine (ditetradec-7-enoyl, n-C14:1) => CO2 + Phosphatidylethanolamine (ditetradec-7-enoyl, n-C14:1) in the cytosol. Phosphatidylserine decarboxylase (n-C14:1), encoded by k141_81_98.
- H2O + Tetradecanoyl-phosphate (n-C14:1) => 2 H+ + Phosphate + Tetradecenoate (n-C14:1) in the cytosol. Acylphosphatase (C14:1), encoded by k141_208_158.
- 2-Acyl-sn-glycero-3-phosphoethanolamine (n-C14:1) + ATP + Tetradecenoate (n-C14:1) => AMP + Phosphatidylethanolamine (ditetradec-7-enoyl, n-C14:1) + Diphosphate in the cytosol. 2-acyl-glycerophospho-ethanolamine acyltransferase (n-C14:1), encoded by k141_231_37.
- 2-Acyl-sn-glycero-3-phosphoglycerol (n-C14:1) + ATP + Tetradecenoate (n-C14:1) => AMP + Phosphatidylglycerol (ditetradec-7-enoyl, n-C14:1) + Diphosphate in the cytosol. 2-acyl-glycerophospho-glycerol acyltransferase (n-C14:1), encoded by k141_231_37.
- H+ + Cis-hexadec-9-enoyl-[acyl-carrier protein] (n-C16:1) + Phosphate => Acyl carrier protein + Hexadecanoyl-phosphate (n-C16:1) in the cytosol. Acyl-(acyl carrier protein):phosphate acyltransferase (C16:1), encoded by k141_208_55 or (k141_208_51 and k141_208_55).
- Glycerol 3-phosphate + Hexadecanoyl-phosphate (n-C16:1) => 1-hexadec-9-enoyl-sn-glycerol 3-phosphate + H+ + Phosphate in the cytosol. Acyl-phosphate:glycerol-3-phosphate acyltransferase (C16:1), encoded by k141_156_20.
- 1-hexadec-9-enoyl-sn-glycerol 3-phosphate + Cis-hexadec-9-enoyl-[acyl-carrier protein] (n-C16:1) => Acyl carrier protein + 1,2-dihexadec-9-enoyl-sn-glycerol 3-phosphate in the cytosol. 1-hexadec-7-enoyl-sn-glycerol 3-phosphate O-acyltransferase (n-C16:1) (EC 2.3.1.51), encoded by k141_218_2.
- CTP + H+ + 1,2-dihexadec-9-enoyl-sn-glycerol 3-phosphate => CDP-1,2-dihexadec-9-enoylglycerol + Diphosphate in the cytosol. CDP-diacylglycerol synthetase (n-C16:1) (EC 2.7.7.41), encoded by k141_1_3 or k141_21_41.
- CDP-1,2-dihexadec-9-enoylglycerol + H2O => CMP + 2 H+ + 1,2-dihexadec-9-enoyl-sn-glycerol 3-phosphate in the cytosol. CDP-Diacylglycerol pyrophostatase (n-C16:1) (EC 3.6.1.26), encoded by k141_6_20.
- H2O + 1,2-dihexadec-9-enoyl-sn-glycerol 3-phosphate => 1,2-Diacyl-sn-glycerol (dihexadec-9-enoyl, n-C16:1) + Phosphate in the cytosol. Phosphatidate phosphatase (n-C16:1), encoded by k141_234_24.
- 1,2-Diacyl-sn-glycerol (dihexadec-9-enoyl, n-C16:1) + ATP => ADP + H+ + 1,2-dihexadec-9-enoyl-sn-glycerol 3-phosphate in the cytosol. Diacylglycerol kinase (n-C16:1), encoded by k141_222_18.
- CDP-1,2-dihexadec-9-enoylglycerol + Glycerol 3-phosphate => CMP + H+ + Phosphatidylglycerophosphate (dihexadec-9-enoyl, n-C16:1) in the cytosol. Phosphatidylglycerol synthase (n-C16:1) (EC 2.7.8.5), encoded by k141_237_92.
- H2O + Phosphatidylglycerophosphate (dihexadec-9-enoyl, n-C16:1) => Phosphatidylglycerol (dihexadec-9-enoyl, n-C16:1) + Phosphate in the cytosol. Phosphatidylglycerol phosphate phosphatase (n-C16:1) (EC 3.1.3.27), encoded by k141_100_29 or k141_234_24.
- CDP-1,2-dihexadec-9-enoylglycerol + L-Serine => CMP + H+ + Phosphatidylserine (dihexadec-9-enoyl, n-C16:1) in the cytosol. Phosphatidylserine syntase (n-C16:1) (EC 2.7.8.8), encoded by k141_240_66.
- H+ + Phosphatidylserine (dihexadec-9-enoyl, n-C16:1) => CO2 + Phosphatidylethanolamine (dihexadec-9enoyl, n-C16:1) in the cytosol. Phosphatidylserine decarboxylase (n-C16:1) (EC 4.1.1.65), encoded by k141_81_98.
- H2O + Hexadecanoyl-phosphate (n-C16:1) => 2 H+ + Hexadecenoate (n-C16:1) + Phosphate in the cytosol. Acylphosphatase (C16:1), encoded by k141_208_158.
- 2-Acyl-sn-glycero-3-phosphoethanolamine (n-C16:1) + ATP + Hexadecenoate (n-C16:1) => AMP + Phosphatidylethanolamine (dihexadec-9enoyl, n-C16:1) + Diphosphate in the cytosol. 2-acyl-glycerophospho-ethanolamine acyltransferase (n-C16:1), encoded by k141_231_37.
- 2-Acyl-sn-glycero-3-phosphoglycerol (n-C16:1) + ATP + Hexadecenoate (n-C16:1) => AMP + Phosphatidylglycerol (dihexadec-9-enoyl, n-C16:1) + Diphosphate in the cytosol. 2-acyl-glycerophospho-glycerol acyltransferase (n-C16:1), encoded by k141_231_37.
- Acetol cytosol + H+ + NADH => (R)-Propane-1,2-diol + NAD+ in the cytosol. Aldose reductase (acetol), encoded by k141_6_51.
- Sn-Glycero-3-phosphocholine + H2O => Choline + Glycerol 3-phosphate + H+ in the cytosol. Glycerophosphodiester phosphodiesterase (Glycerophosphocholine) (EC 3.1.4.2, 3.1.4.46), encoded by k141_109_53 or k141_145_107.
- Dodecanoyl-ACP (n-C12:0ACP) + Glycerol 3-phosphate => 1-dodecanoyl-sn-glycerol 3-phosphate + Acyl carrier protein in the cytosol. Glycerol-3-phosphate acyltransferase (C12:0) (EC 2.3.1.15), encoded by k141_208_55 or k141_222_17 or (k141_208_51 and k141_222_17).
- Glycerol 3-phosphate + Cis-tetradec-7-enoyl-[acyl-carrier protein] (n-C14:1) => 1-tetradec-7-enoyl-sn-glycerol 3-phosphate + Acyl carrier protein in the cytosol. Glycerol-3-phosphate acyltransferase (C14:1) (EC 2.3.1.15), encoded by k141_222_17 or (k141_208_51 and k141_222_17).
- Glycerol 3-phosphate + Cis-hexadec-9-enoyl-[acyl-carrier protein] (n-C16:1) => 1-hexadec-9-enoyl-sn-glycerol 3-phosphate + Acyl carrier protein in the cytosol. Glycerol-3-phosphate acyltransferase (C16:1) (EC 2.3.1.15), encoded by k141_208_55 or k141_222_17 or (k141_208_51 and k141_222_17).
- Dihydroxyacetone phosphate + H+ + NADH <=> Glycerol 3-phosphate + NAD+ in the cytosol. Glycerol 3 phosphate dehydrogenase  NAD (EC 1.1.1.8, 1.1.1.94), encoded by k141_158_55.
- Glycerol 3-phosphate + Menaquinone 7 => Dihydroxyacetone phosphate + Menaquinol 7 in the cytosol. Glycerol 3 phosphate dehydrogenase  menaquinone 7, encoded by k141_145_83.
- CDP-1,2-ditetradecanoylglycerol + Glycerol 3-phosphate => CMP + H+ + Phosphatidylglycerophosphate (ditetradecanoyl, n-C14:0) in the cytosol. Phosphatidylglycerol synthase (n-C14:0), encoded by k141_237_92.
- H2O + Phosphatidylglycerophosphate (ditetradecanoyl, n-C14:0) => Phosphatidylglycerol (ditetradecanoyl, n-C14:0) + Phosphate in the cytosol. Phosphatidylglycerol phosphate phosphatase (n-C14:0), encoded by k141_100_29 or k141_234_24.
- CDP-1,2-dihexadecanoylglycerol + Glycerol 3-phosphate => CMP + H+ + Phosphatidylglycerophosphate (dihexadecanoyl, n-C16:0) in the cytosol. Phosphatidylglycerol synthase (n-C16:0) (EC 2.7.8.5), encoded by k141_237_92.
- H2O + Phosphatidylglycerophosphate (dihexadecanoyl, n-C16:0) => Phosphatidylglycerol (dihexadecanoyl, n-C16:0) + Phosphate in the cytosol. Phosphatidylglycerol phosphate phosphatase (n-C16:0) (EC 3.1.3.27), encoded by k141_100_29 or k141_234_24.
- CDP-1,2-dioctadecanoylglycerol + Glycerol 3-phosphate => CMP + H+ + Phosphatidylglycerophosphate (dioctadecanoyl, n-C18:0) in the cytosol. Phosphatidylglycerol synthase (n-C18:0) (EC 2.7.8.5), encoded by k141_237_92.
- H2O + Phosphatidylglycerophosphate (dioctadecanoyl, n-C18:0) => Phosphatidylglycerol (dioctadecanoyl, n-C18:0) + Phosphate in the cytosol. Phosphatidylglycerol phosphate phosphatase (n-C18:0) (EC 3.1.3.27), encoded by k141_100_29 or k141_234_24.
- CDP-1,2-dioctadec-11-enoylglycerol + Glycerol 3-phosphate => CMP + H+ + Phosphatidylglycerophosphate (dioctadec-11-enoyl, n-C18:1) in the cytosol. Phosphatidylglycerol synthase (n-C18:1) (EC 2.7.8.5), encoded by k141_237_92.
- H2O + Phosphatidylglycerophosphate (dioctadec-11-enoyl, n-C18:1) => Phosphatidylglycerol (dioctadec-11-enoyl, n-C18:1) + Phosphate in the cytosol. Phosphatidylglycerol phosphate phosphatase (n-C18:1) (EC 3.1.3.27), encoded by k141_100_29 or k141_234_24.
- Sn-Glycero-3-phosphocholine + H2O => Choline + Glycerol 3-phosphate + H+ in the periplasm. Glycerophosphodiester phosphodiesterase (Glycerophosphocholine) (EC 3.1.4.2, 3.1.4.46), encoded by k141_109_53.
- Glycerophosphoserine + H2O => Glycerol 3-phosphate + H+ + L-Serine in the cytosol. Glycerophosphodiester phosphodiesterase (Glycerophosphoserine) (EC 3.1.4.46), encoded by k141_109_53 or k141_145_107.
- Glycerophosphoserine + H2O => Glycerol 3-phosphate + H+ + L-Serine in the periplasm. Glycerophosphodiester phosphodiesterase (Glycerophosphoserine) (EC 3.1.4.46), encoded by k141_109_53.
- Sn-Glycero-3-phospho-1-inositol + H2O => Glycerol 3-phosphate + H+ + Myo-Inositol in the cytosol. Glycerophosphodiester phosphodiesterase (Glycerophosphoinositol) (EC 3.1.4.44), encoded by k141_109_53 or k141_145_107.
- Sn-Glycero-3-phospho-1-inositol + H2O => Glycerol 3-phosphate + H+ + Myo-Inositol in the periplasm. Glycerophosphodiester phosphodiesterase (Glycerophosphoinositol) (EC 3.1.4.44), encoded by k141_109_53.
- 2-dodecanoyl-sn-glycerol 3-phosphate + H2O => Dodecanoate (n-C12:0) + Glycerol 3-phosphate + 2 H+ in the cytosol. Lysophospholipase L2 (2-acylglycerophosphotidate, n-C12:0) (EC 3.1.1.5), encoded by k141_65_57.
- 2-tetradec-7-enoyl-sn-glycerol 3-phosphate + H2O => Glycerol 3-phosphate + 2 H+ + Tetradecenoate (n-C14:1) in the cytosol. Lysophospholipase L2 (2-acylglycerophosphotidate, n-C14:1) (EC 3.1.1.5), encoded by k141_65_57.
- 2-hexadec-9-enoyl-sn-glycerol 3-phosphate + H2O => Glycerol 3-phosphate + 2 H+ + Hexadecenoate (n-C16:1) in the cytosol. Lysophospholipase L2 (2-acylglycerophosphotidate, n-C16:1), encoded by k141_65_57.
- 2-Acyl-sn-glycero-3-phosphoethanolamine (n-C12:0) + H2O => Dodecanoate (n-C12:0) + Sn-Glycero-3-phosphoethanolamine + H+ in the cytosol. Lysophospholipase L2 (2-acylglycerophosphoethanolamine, n-C12:0), encoded by k141_65_57.
- Sn-Glycero-3-phosphoethanolamine + H2O => Ethanolamine + Glycerol 3-phosphate + H+ in the cytosol. Glycerophosphodiester phosphodiesterase (Glycerophosphoethanolamine) (EC 3.1.4.2, 3.1.4.46), encoded by k141_109_53 or k141_145_107.
- 2-Acyl-sn-glycero-3-phosphoethanolamine (n-C14:1) + H2O => Sn-Glycero-3-phosphoethanolamine + H+ + Tetradecenoate (n-C14:1) in the cytosol. Lysophospholipase L2 (2-acylglycerophosphoethanolamine, n-C14:1), encoded by k141_65_57.
- 2-Acyl-sn-glycero-3-phosphoethanolamine (n-C16:1) + H2O => Sn-Glycero-3-phosphoethanolamine + H+ + Hexadecenoate (n-C16:1) in the cytosol. Lysophospholipase L2 (2-acylglycerophosphoethanolamine, n-C16:1), encoded by k141_65_57.
- 2-Acyl-sn-glycero-3-phosphoglycerol (n-C12:0) + H2O => Dodecanoate (n-C12:0) + Glycerophosphoglycerol + H+ in the cytosol. Lysophospholipase L2 (2-acylglycerophosphoglycerol, n-C12:0), encoded by k141_65_57.
- Glycerophosphoglycerol + H2O => Glycerol 3-phosphate + Glycerol + H+ in the cytosol. Glycerophosphodiester phosphodiesterase (Glycerophosphoglycerol) (EC 3.1.4.46), encoded by k141_109_53 or k141_145_107.
- 2-Acyl-sn-glycero-3-phosphoglycerol (n-C14:1) + H2O => Glycerophosphoglycerol + H+ + Tetradecenoate (n-C14:1) in the cytosol. Lysophospholipase L2 (2-acylglycerophosphoglycerol, n-C14:1), encoded by k141_65_57.
- 2-Acyl-sn-glycero-3-phosphoglycerol (n-C16:1) + H2O => Glycerophosphoglycerol + H+ + Hexadecenoate (n-C16:1) in the cytosol. Lysophospholipase L2 (2-acylglycerophosphoglycerol, n-C16:1), encoded by k141_65_57.
- H2O + Phosphatidylglycerophosphate (didodecanoyl, n-C12:0) => Phosphatidylglycerol (didodecanoyl, n-C12:0) + Phosphate in the periplasm. Phosphatidylglycerol phosphate phosphatase (periplasm, n-C14:0) (EC 3.1.3.27), encoded by k141_100_29 or k141_234_24.
- 2 Phosphatidylglycerol (didodecanoyl, n-C12:0) <=> Cardiolipin (tetradodecanoyl, n-C12:0) + Glycerol in the periplasm. Cardiolipin synthase (periplasmic, n-C12:0), encoded by k141_10_37 or k141_208_99 or k141_230_92.
- Cardiolipin (tetradodecanoyl, n-C12:0) + H2O => H+ + 1,2-didodecanoyl-sn-glycerol 3-phosphate + Phosphatidylglycerol (didodecanoyl, n-C12:0) in the periplasm. Cardiolipin hydrolase (periplasm, n-C12:0), no gene assigned.
- H2O + 1,2-didodecanoyl-sn-glycerol 3-phosphate => 2-dodecanoyl-sn-glycerol 3-phosphate + Dodecanoate (n-C12:0) in the periplasm. Phospholipase A1 (phosphatidate, n-C12:0) (periplasm) (EC 3.1.1.32), encoded by k141_65_53.
- H2O + 1,2-didodecanoyl-sn-glycerol 3-phosphate => 1-dodecanoyl-sn-glycerol 3-phosphate + Dodecanoate (n-C12:0) + H+ in the periplasm. Phospholipase A2 (phosphatidate, n-C12:0) (periplasm) (EC 3.1.1.4), encoded by k141_65_53.
- 1-dodecanoyl-sn-glycerol 3-phosphate + H2O => Dodecanoate (n-C12:0) + Glycerol 3-phosphate + H+ in the periplasm. Lysophospholipase L1 (2-acylglycerophosphotidate, n-C12:0) (periplasm) (EC 3.1.1.5), encoded by k141_219_14.
- H2O + Phosphatidylglycerol (didodecanoyl, n-C12:0) => 2-Acyl-sn-glycero-3-phosphoglycerol (n-C12:0) + Dodecanoate (n-C12:0) + H+ in the periplasm. Phospholipase A1 (phosphatidylglycerol, n-C12:0) (periplasm), encoded by k141_65_53.
- H2O + Phosphatidylglycerol (didodecanoyl, n-C12:0) => 1-Acyl-sn-glycero-3-phosphoglycerol (n-C12:0) + Dodecanoate (n-C12:0) + H+ in the periplasm. Phospholipase A2 (phosphatidylglycerol, n-C12:0) (periplasm), encoded by k141_65_53.
- 1-Acyl-sn-glycero-3-phosphoglycerol (n-C12:0) + H2O => Dodecanoate (n-C12:0) + Glycerophosphoglycerol + H+ in the periplasm. Lysophospholipase L1 (2-acylglycerophosphoglycerol, n-C12:0) (periplasm), encoded by k141_219_14.
- Glycerophosphoglycerol + H2O => Glycerol 3-phosphate + Glycerol + H+ in the periplasm. Glycerophosphodiester phosphodiesterase (Glycerophosphoglycerol) (EC 3.1.4.46), encoded by k141_109_53.
- 2 Phosphatidylglycerol (ditetradecanoyl, n-C14:0) <=> Cardiolipin (tetratetradecanoyl, n-C14:0) + Glycerol in the periplasm. Cardiolipin synthase (periplasmic, n-C14:0), encoded by k141_10_37 or k141_208_99 or k141_230_92.
- Cardiolipin (tetratetradecanoyl, n-C14:0) + H2O => H+ + 1,2-ditetradecanoyl-sn-glycerol 3-phosphate + Phosphatidylglycerol (ditetradecanoyl, n-C14:0) in the periplasm. Cardiolipin hydrolase (periplasm, n-C14:0), no gene assigned.
- H2O + 1,2-ditetradecanoyl-sn-glycerol 3-phosphate => 1,2-Diacyl-sn-glycerol (ditetradecanoyl, n-C14:0) + Phosphate in the periplasm. Phosphatidate phosphatase (periplasmic, n-C14:0), encoded by k141_234_24.
- H2O + Phosphatidylglycerol (ditetradecanoyl, n-C14:0) => 2-Acyl-sn-glycero-3-phosphoglycerol (n-C14:0) + H+ + Tetradecanoate (n-C14:0) in the periplasm. Phospholipase A1 (phosphatidylglycerol, n-C14:0) (periplasm), encoded by k141_65_53.
- 2 Phosphatidylglycerol (ditetradec-7-enoyl, n-C14:1) <=> Cardiolipin (tetratetradec-7-enoyl, n-C14:1) + Glycerol in the periplasm. Cardiolipin synthase (periplasmic, n-C14:1), encoded by k141_10_37 or k141_208_99 or k141_230_92.
- Cardiolipin (tetratetradec-7-enoyl, n-C14:1) + H2O => H+ + 1,2-ditetradec-7-enoyl-sn-glycerol 3-phosphate + Phosphatidylglycerol (ditetradec-7-enoyl, n-C14:1) in the periplasm. Cardiolipin hydrolase (periplasm, n-C14:1), no gene assigned.
- H2O + 1,2-ditetradec-7-enoyl-sn-glycerol 3-phosphate => 2-tetradec-7-enoyl-sn-glycerol 3-phosphate + Tetradecenoate (n-C14:1) in the periplasm. Phospholipase A1 (phosphatidate, n-C14:1) (periplasm) (EC 3.1.1.32), encoded by k141_65_53.
- H2O + 1,2-ditetradec-7-enoyl-sn-glycerol 3-phosphate => 1-tetradec-7-enoyl-sn-glycerol 3-phosphate + H+ + Tetradecenoate (n-C14:1) in the periplasm. Phospholipase A2 (phosphatidate, n-C14:1) (periplasm) (EC 3.1.1.4), encoded by k141_65_53.
- 1-tetradec-7-enoyl-sn-glycerol 3-phosphate + H2O => Glycerol 3-phosphate + H+ + Tetradecenoate (n-C14:1) in the periplasm. Lysophospholipase L1 (2-acylglycerophosphotidate, n-C14:1) (periplasm) (EC 3.1.1.5), encoded by k141_219_14.
- H2O + Phosphatidylglycerol (ditetradec-7-enoyl, n-C14:1) => 2-Acyl-sn-glycero-3-phosphoglycerol (n-C14:1) + H+ + Tetradecenoate (n-C14:1) in the periplasm. Phospholipase A1 (phosphatidylglycerol, n-C14:1) (periplasm), encoded by k141_65_53.
- H2O + Phosphatidylglycerol (ditetradec-7-enoyl, n-C14:1) => 1-Acyl-sn-glycero-3-phosphoglycerol (n-C14:1) + H+ + Tetradecenoate (n-C14:1) in the periplasm. Phospholipase A2 (phosphatidylglycerol, n-C14:1) (periplasm), encoded by k141_65_53.
- 1-Acyl-sn-glycero-3-phosphoglycerol (n-C14:1) + H2O => Glycerophosphoglycerol + H+ + Tetradecenoate (n-C14:1) in the periplasm. Lysophospholipase L1 (2-acylglycerophosphoglycerol, n-C14:1) (periplasm), encoded by k141_219_14.
- 2 Phosphatidylglycerol (dihexadecanoyl, n-C16:0) <=> Cardiolipin (tetrahexadecanoyl, n-C16:0) + Glycerol in the periplasm. Cardiolipin synthase (periplasmic, n-C16:0), encoded by k141_10_37 or k141_208_99 or k141_230_92.
- Cardiolipin (tetrahexadecanoyl, n-C16:0) + H2O => H+ + 1,2-dihexadecanoyl-sn-glycerol 3-phosphate + Phosphatidylglycerol (dihexadecanoyl, n-C16:0) in the periplasm. Cardiolipin hydrolase (periplasm, n-C16:0), no gene assigned.
- H2O + 1,2-dihexadecanoyl-sn-glycerol 3-phosphate => 1,2-Diacyl-sn-glycerol (dihexadecanoyl, n-C16:0) + Phosphate in the periplasm. Phosphatidate phosphatase (periplasmic, n-C16:0) (EC 3.1.3.4), encoded by k141_234_24.
- H2O + Phosphatidylglycerol (dihexadecanoyl, n-C16:0) => 2-Acyl-sn-glycero-3-phosphoglycerol (n-C16:0) + H+ + Hexadecanoate (n-C16:0) in the periplasm. Phospholipase A1 (phosphatidylglycerol, n-C16:0) (periplasm), encoded by k141_65_53.
- 2 Phosphatidylglycerol (dihexadec-9-enoyl, n-C16:1) <=> Cardiolipin (tetrahexadec-9-enoyl, n-C16:1) + Glycerol in the periplasm. Cardiolipin synthase (periplasmic, n-C16:1), encoded by k141_10_37 or k141_208_99 or k141_230_92.
- Cardiolipin (tetrahexadec-9-enoyl, n-C16:1) + H2O => H+ + 1,2-dihexadec-9-enoyl-sn-glycerol 3-phosphate + Phosphatidylglycerol (dihexadec-9-enoyl, n-C16:1) in the periplasm. Cardiolipin hydrolase (periplasm, n-C16:1), no gene assigned.
- H2O + 1,2-dihexadec-9-enoyl-sn-glycerol 3-phosphate => 2-hexadec-9-enoyl-sn-glycerol 3-phosphate + Hexadecenoate (n-C16:1) in the periplasm. Phospholipase A1 (phosphatidate, n-C16:1) (periplasm), encoded by k141_65_53.
- H2O + 1,2-dihexadec-9-enoyl-sn-glycerol 3-phosphate => 1-hexadec-9-enoyl-sn-glycerol 3-phosphate + H+ + Hexadecenoate (n-C16:1) in the periplasm. Phospholipase A2 (phosphatidate, n-C16:1) (periplasm), encoded by k141_65_53.
- 1-hexadec-9-enoyl-sn-glycerol 3-phosphate + H2O => Glycerol 3-phosphate + H+ + Hexadecenoate (n-C16:1) in the periplasm. Lysophospholipase L1 (2-acylglycerophosphotidate, n-C16:1) (periplasm), encoded by k141_219_14.
- H2O + Phosphatidylglycerol (dihexadec-9-enoyl, n-C16:1) => 2-Acyl-sn-glycero-3-phosphoglycerol (n-C16:1) + H+ + Hexadecenoate (n-C16:1) in the periplasm. Phospholipase A1 (phosphatidylglycerol, n-C16:1) (periplasm), encoded by k141_65_53.
- H2O + Phosphatidylglycerol (dihexadec-9-enoyl, n-C16:1) => 1-Acyl-sn-glycero-3-phosphoglycerol (n-C16:1) + H+ + Hexadecenoate (n-C16:1) in the periplasm. Phospholipase A2 (phosphatidylglycerol, n-C16:1) (periplasm), encoded by k141_65_53.
- 1-Acyl-sn-glycero-3-phosphoglycerol (n-C16:1) + H2O => Glycerophosphoglycerol + H+ + Hexadecenoate (n-C16:1) in the periplasm. Lysophospholipase L1 (2-acylglycerophosphoglycerol, n-C16:1) (periplasm), encoded by k141_219_14.
- 2 Phosphatidylglycerol (dioctadecanoyl, n-C18:0) <=> Cardiolipin (tetraoctadecanoyl, n-C18:0) + Glycerol in the periplasm. Cardiolipin synthase (periplasmic, n-C18:0), encoded by k141_10_37 or k141_208_99 or k141_230_92.
- Cardiolipin (tetraoctadecanoyl, n-C18:0) + H2O => H+ + 1,2-dioctadecanoyl-sn-glycerol 3-phosphate + Phosphatidylglycerol (dioctadecanoyl, n-C18:0) in the periplasm. Cardiolipin hydrolase (periplasm, n-C18:0), no gene assigned.
- H2O + 1,2-dioctadecanoyl-sn-glycerol 3-phosphate => 1,2-Diacyl-sn-glycerol (dioctadecanoyl, n-C18:0) + Phosphate in the periplasm. Phosphatidate phosphatase (periplasmic, n-C18:0), encoded by k141_234_24.
- H2O + Phosphatidylglycerol (dioctadecanoyl, n-C18:0) => 2-Acyl-sn-glycero-3-phosphoglycerol (n-C18:0) + H+ + Octadecanoate (n-C18:0) in the periplasm. Phospholipase A1 (phosphatidylglycerol, n-C18:0) (periplasm), encoded by k141_65_53.
- 2 Phosphatidylglycerol (dioctadec-11-enoyl, n-C18:1) <=> Cardiolipin (tetraoctadec-11-enoyl, n-C18:1) + Glycerol in the periplasm. Cardiolipin synthase (periplasmic, n-C18:1), encoded by k141_10_37 or k141_208_99 or k141_230_92.
- Cardiolipin (tetraoctadec-11-enoyl, n-C18:1) + H2O => H+ + 1,2-dioctadec-11-enoyl-sn-glycerol 3-phosphate + Phosphatidylglycerol (dioctadec-11-enoyl, n-C18:1) in the periplasm. Cardiolipin hydrolase (periplasm, n-C18:1), no gene assigned.
- H2O + 1,2-dioctadec-11-enoyl-sn-glycerol 3-phosphate => 1,2-Diacyl-sn-glycerol (dioctadec-11-enoyl, n-C18:1) + Phosphate in the periplasm. Phosphatidate phosphatase (periplasmic, n-C18:1), encoded by k141_234_24.
- H2O + Phosphatidylglycerol (dioctadec-11-enoyl, n-C18:1) => 2-Acyl-sn-glycero-3-phosphoglycerol (n-C18:1) + H+ + Octadecenoate (n-C18:1) in the periplasm. Phospholipase A1 (phosphatidylglycerol, n-C18:1) (periplasm), encoded by k141_65_53.
- H2O + Phosphatidylglycerophosphate (ditetradecanoyl, n-C14:0) => Phosphatidylglycerol (ditetradecanoyl, n-C14:0) + Phosphate in the periplasm. Phosphatidylglycerol phosphate phosphatase (periplasm, n-C14:0), encoded by k141_100_29 or k141_234_24.
- H2O + Phosphatidylglycerophosphate (ditetradec-7-enoyl, n-C14:1) => Phosphatidylglycerol (ditetradec-7-enoyl, n-C14:1) + Phosphate in the periplasm. Phosphatidylglycerol phosphate phosphatase (periplasm, n-C14:1), encoded by k141_100_29 or k141_234_24.
- H2O + Phosphatidylglycerophosphate (dihexadecanoyl, n-C16:0) => Phosphatidylglycerol (dihexadecanoyl, n-C16:0) + Phosphate in the periplasm. Phosphatidylglycerol phosphate phosphatase (periplasm, n-C16:0) (EC 3.1.3.27), encoded by k141_100_29 or k141_234_24.
- H2O + Phosphatidylglycerophosphate (dihexadec-9-enoyl, n-C16:1) => Phosphatidylglycerol (dihexadec-9-enoyl, n-C16:1) + Phosphate in the periplasm. Phosphatidylglycerol phosphate phosphatase (periplasm, n-C16:1) (EC 3.1.3.27), encoded by k141_100_29 or k141_234_24.
- H2O + Phosphatidylglycerophosphate (dioctadecanoyl, n-C18:0) => Phosphatidylglycerol (dioctadecanoyl, n-C18:0) + Phosphate in the periplasm. Phosphatidylglycerol phosphate phosphatase (periplasm, n-C18:0) (EC 3.1.3.27), encoded by k141_100_29 or k141_234_24.
- H2O + Phosphatidylglycerophosphate (dioctadec-11-enoyl, n-C18:1) => Phosphatidylglycerol (dioctadec-11-enoyl, n-C18:1) + Phosphate in the periplasm. Phosphatidylglycerol phosphate phosphatase (periplasm, n-C18:1) (EC 3.1.3.27), encoded by k141_100_29 or k141_234_24.
- H2O + Phosphatidylethanolamine (didodecanoyl, n-C12:0) => 2-Acyl-sn-glycero-3-phosphoethanolamine (n-C12:0) + Dodecanoate (n-C12:0) + H+ in the periplasm. Phospholipase A1 (phosphatidylethanolamine, n-C12:0) (periplasm), encoded by k141_65_53.
- H2O + Phosphatidylethanolamine (ditetradecanoyl, n-C14:0) => 2-Acyl-sn-glycero-3-phosphoethanolamine (n-C14:0) + H+ + Tetradecanoate (n-C14:0) in the periplasm. Phospholipase A1 (phosphatidylethanolamine, n-C14:0) (periplasm), encoded by k141_65_53.
- H2O + Phosphatidylethanolamine (ditetradec-7-enoyl, n-C14:1) => 2-Acyl-sn-glycero-3-phosphoethanolamine (n-C14:1) + H+ + Tetradecenoate (n-C14:1) in the periplasm. Phospholipase A1 (phosphatidylethanolamine, n-C14:1) (periplasm), encoded by k141_65_53.
- H2O + Phosphatidylethanolamine (dihexadecanoyl, n-C16:0) => 2-Acyl-sn-glycero-3-phosphoethanolamine (n-C16:0) + H+ + Hexadecanoate (n-C16:0) in the periplasm. Phospholipase A1 (phosphatidylethanolamine, n-C16:0) (periplasm) (EC 3.1.1.32), encoded by k141_65_53.
- H2O + Phosphatidylethanolamine (dihexadec-9enoyl, n-C16:1) => 2-Acyl-sn-glycero-3-phosphoethanolamine (n-C16:1) + H+ + Hexadecenoate (n-C16:1) in the periplasm. Phospholipase A1 (phosphatidylethanolamine, n-C16:1) (periplasm), encoded by k141_65_53.
- H2O + Phosphatidylethanolamine (dioctadecanoyl, n-C18:0) => 2-Acyl-sn-glycero-3-phosphoethanolamine (n-C18:0) + H+ + Octadecanoate (n-C18:0) in the periplasm. Phospholipase A1 (phosphatidylethanolamine, n-C18:0) (periplasm) (EC 3.1.1.32), encoded by k141_65_53.
- H2O + Phosphatidylethanolamine (dioctadec-11-enoyl, n-C18:1) => 2-Acyl-sn-glycero-3-phosphoethanolamine (n-C18:1) + H+ + Octadecenoate (n-C18:1) in the periplasm. Phospholipase A1 (phosphatidylethanolamine, n-C18:1) (periplasm), encoded by k141_65_53.
- H2O + Phosphatidylethanolamine (didodecanoyl, n-C12:0) => 1-Acyl-sn-glycero-3-phosphoethanolamine (n-C12:0) + Dodecanoate (n-C12:0) + H+ in the periplasm. Phospholipase A2 (phosphatidylethanolamine, n-C12:0) (periplasm), encoded by k141_65_53.
- 1-Acyl-sn-glycero-3-phosphoethanolamine (n-C12:0) + H2O => Dodecanoate (n-C12:0) + Sn-Glycero-3-phosphoethanolamine + H+ in the periplasm. Lysophospholipase L1 (2-acylglycerophosphoethanolamine, n-C12:0) (periplasm), encoded by k141_219_14.
- Sn-Glycero-3-phosphoethanolamine + H2O => Ethanolamine + Glycerol 3-phosphate + H+ in the periplasm. Glycerophosphodiester phosphodiesterase (Glycerophosphoethanolamine) (EC 3.1.4.2, 3.1.4.46), encoded by k141_109_53.
- H2O + Phosphatidylethanolamine (ditetradec-7-enoyl, n-C14:1) => 1-Acyl-sn-glycero-3-phosphoethanolamine (n-C14:1) + H+ + Tetradecenoate (n-C14:1) in the periplasm. Phospholipase A2 (phosphatidylethanolamine, n-C14:1) (periplasm), encoded by k141_65_53.
- 1-Acyl-sn-glycero-3-phosphoethanolamine (n-C14:1) + H2O => Sn-Glycero-3-phosphoethanolamine + H+ + Tetradecenoate (n-C14:1) in the periplasm. Lysophospholipase L1 (2-acylglycerophosphoethanolamine, n-C14:1) (periplasm), encoded by k141_219_14.
- H2O + Phosphatidylethanolamine (dihexadec-9enoyl, n-C16:1) => 1-Acyl-sn-glycero-3-phosphoethanolamine (n-C16:1) + H+ + Hexadecenoate (n-C16:1) in the periplasm. Phospholipase A2 (phosphatidylethanolamine, n-C16:1) (periplasm), encoded by k141_65_53.
- 1-Acyl-sn-glycero-3-phosphoethanolamine (n-C16:1) + H2O => Sn-Glycero-3-phosphoethanolamine + H+ + Hexadecenoate (n-C16:1) in the periplasm. Lysophospholipase L1 (2-acylglycerophosphoethanolamine, n-C16:1) (periplasm), encoded by k141_219_14.
- CDP-1,2-ditetradecanoylglycerol + H2O => CMP + 2 H+ + 1,2-ditetradecanoyl-sn-glycerol 3-phosphate in the cytosol. CDP-Diacylglycerol pyrophostatase (n-C14:0) (EC 3.6.1.26), encoded by k141_6_20.
- CTP + H+ + 1,2-ditetradecanoyl-sn-glycerol 3-phosphate => CDP-1,2-ditetradecanoylglycerol + Diphosphate in the cytosol. CDP-diacylglycerol synthetase (n-C14:0) (EC 2.7.7.41), encoded by k141_1_3 or k141_21_41.
- H2O + 1,2-ditetradecanoyl-sn-glycerol 3-phosphate => 1,2-Diacyl-sn-glycerol (ditetradecanoyl, n-C14:0) + Phosphate in the cytosol. Phosphatidate phosphatase (n-C14:0), encoded by k141_234_24.
- 1,2-Diacyl-sn-glycerol (ditetradecanoyl, n-C14:0) + ATP => ADP + H+ + 1,2-ditetradecanoyl-sn-glycerol 3-phosphate in the cytosol. Diacylglycerol kinase (n-C14:0), encoded by k141_222_18.
- CDP-1,2-dihexadecanoylglycerol + H2O => CMP + 2 H+ + 1,2-dihexadecanoyl-sn-glycerol 3-phosphate in the cytosol. CDP-Diacylglycerol pyrophostatase (n-C16:0) (EC 3.6.1.26), encoded by k141_6_20.
- CTP + H+ + 1,2-dihexadecanoyl-sn-glycerol 3-phosphate => CDP-1,2-dihexadecanoylglycerol + Diphosphate in the cytosol. CDP-diacylglycerol synthetase (n-C16:0) (EC 2.7.7.41), encoded by k141_1_3 or k141_21_41.
- H2O + 1,2-dihexadecanoyl-sn-glycerol 3-phosphate => 1,2-Diacyl-sn-glycerol (dihexadecanoyl, n-C16:0) + Phosphate in the cytosol. Phosphatidate phosphatase (n-C16:0) (EC 3.1.3.4), encoded by k141_234_24.
- 1,2-Diacyl-sn-glycerol (dihexadecanoyl, n-C16:0) + ATP => ADP + H+ + 1,2-dihexadecanoyl-sn-glycerol 3-phosphate in the cytosol. Diacylglycerol kinase (n-C16:0) (EC 2.7.1.107), encoded by k141_166_5 or k141_222_18.
- CDP-1,2-dioctadecanoylglycerol + H2O => CMP + 2 H+ + 1,2-dioctadecanoyl-sn-glycerol 3-phosphate in the cytosol. CDP-Diacylglycerol pyrophostatase (n-C18:0) (EC 3.6.1.26), encoded by k141_6_20.
- CTP + H+ + 1,2-dioctadecanoyl-sn-glycerol 3-phosphate => CDP-1,2-dioctadecanoylglycerol + Diphosphate in the cytosol. CDP-diacylglycerol synthetase (n-C18:0) (EC 2.7.7.41), encoded by k141_1_3 or k141_21_41.
- H2O + 1,2-dioctadecanoyl-sn-glycerol 3-phosphate => 1,2-Diacyl-sn-glycerol (dioctadecanoyl, n-C18:0) + Phosphate in the cytosol. Phosphatidate phosphatase (n-C18:0), encoded by k141_234_24.
- 1,2-Diacyl-sn-glycerol (dioctadecanoyl, n-C18:0) + ATP => ADP + H+ + 1,2-dioctadecanoyl-sn-glycerol 3-phosphate in the cytosol. Diacylglycerol kinase (n-C18:0), encoded by k141_222_18.
- CDP-1,2-dioctadec-11-enoylglycerol + H2O => CMP + 2 H+ + 1,2-dioctadec-11-enoyl-sn-glycerol 3-phosphate in the cytosol. CDP-Diacylglycerol pyrophostatase (n-C18:1) (EC 3.6.1.26), encoded by k141_6_20.
- CTP + H+ + 1,2-dioctadec-11-enoyl-sn-glycerol 3-phosphate => CDP-1,2-dioctadec-11-enoylglycerol + Diphosphate in the cytosol. CDP-diacylglycerol synthetase (n-C18:1) (EC 2.7.7.41), encoded by k141_1_3 or k141_21_41.
- H2O + 1,2-dioctadec-11-enoyl-sn-glycerol 3-phosphate => 1,2-Diacyl-sn-glycerol (dioctadec-11-enoyl, n-C18:1) + Phosphate in the cytosol. Phosphatidate phosphatase (n-C18:1), encoded by k141_234_24.
- 1,2-Diacyl-sn-glycerol (dioctadec-11-enoyl, n-C18:1) + ATP => ADP + H+ + 1,2-dioctadec-11-enoyl-sn-glycerol 3-phosphate in the cytosol. Diacylglycerol kinase (n-C18:1), encoded by k141_222_18.